One subsystem of Staphylococcus_aureus_subsp._aureus_Mu3_SEED_model (yw595/SEED), a genome-scale metabolic model of Staphylococcus aureus subsp. aureus Mu3: 3 reactions and 7 genes.

1. Glycerol:NAD+ oxidoreductase, EC 1.1.1.2
   NAD + Glycerol ⇌ NADH + H+ + D-Glyceraldehyde  (cytosol)
   Genes: (peg.2174) or (peg.131) or (peg.568)

2. D-Glyceraldehyde:NAD+ oxidoreductase, EC 1.2.1.3
   H2O + NAD + D-Glyceraldehyde ⇌ NADH + 2 H+ + Glycerate  (cytosol)
   Genes: (peg.1955) or (peg.1777)

3. ATP:(R)-glycerate 3-phosphotransferase, EC 2.7.1.31
   ATP + Glycerate ⇌ ADP + 3-Phosphoglycerate  (cytosol)
   Genes: (peg.2231) or (peg.694)

Subsystem: Glycerolipid and Glycerophospholipid Metabolism in Bacteria